Pathway: Arginine and proline metabolism - Bifidobacterium longum subsp. longum JCM 1217
KEGG pathway blm00330
Organism: Bifidobacterium longum subsp. longum JCM 1217 (Prokaryotes > Bacteria > Actinomycetota > Bifidobacterium)
The steps and any description are KEGG's general ones. This genome's genes are matched to them by orthology.
Class: Metabolism > Amino acid metabolism

[Proline biosynthesis, glutamate => proline (module M00015, complete in this genome)]
1) L-Glutamate => L-Glutamyl 5-phosphate. ATP + L-Glutamate <=> ADP + L-Glutamyl 5-phosphate (R00239, EC 2.7.2.11). Catalysed by glutamate 5-kinase: BLLJ_1745.
2) L-Glutamyl 5-phosphate => L-Glutamate 5-semialdehyde. L-Glutamate 5-semialdehyde + Orthophosphate + NADP+ <=> L-Glutamyl 5-phosphate + NADPH + H+ (R03313, EC 1.2.1.41). Catalysed by glutamate-5-semialdehyde dehydrogenase: BLLJ_0591.
3) L-Glutamate 5-semialdehyde <=> (S)-1-Pyrroline-5-carboxylate. L-Glutamate 5-semialdehyde <=> (S)-1-Pyrroline-5-carboxylate + H2O (R03314). Non-enzymatic.
4) (S)-1-Pyrroline-5-carboxylate <=> L-Proline. L-Proline + NADP+ <=> (S)-1-Pyrroline-5-carboxylate + NADPH + H+ (R01251, EC 1.5.1.2). Catalysed by pyrroline-5-carboxylate reductase: BLLJ_0693.

[Further reactions]
S-Adenosylmethioninamine + Putrescine => Spermidine. S-Adenosylmethioninamine + Putrescine <=> 5'-Methylthioadenosine + Spermidine (R01920, EC 2.5.1.16). Catalysed by spermidine synthase: BLLJ_1239.
N4-Acetylaminobutanal => 4-Acetamidobutanoate. N4-Acetylaminobutanal + NAD+ + H2O <=> 4-Acetamidobutanoate + NADH + H+ (R05050, EC 1.2.1.3). Catalysed by aldehyde dehydrogenase (NAD+): BLLJ_0488.
(S)-1-Pyrroline-5-carboxylate <=> L-Proline. L-Proline + NAD+ <=> (S)-1-Pyrroline-5-carboxylate + NADH + H+ (R01248, EC 1.5.1.2). Catalysed by pyrroline-5-carboxylate reductase: BLLJ_0693.
4-Aminobutyraldehyde => 4-Aminobutanoate. 4-Aminobutyraldehyde + NADP+ + H2O <=> 4-Aminobutanoate + NADPH + H+ (R01986, EC 1.2.1.3). Catalysed by aldehyde dehydrogenase (NAD+): BLLJ_0488.
4-Aminobutyraldehyde => 4-Aminobutanoate. 4-Aminobutyraldehyde + NAD+ + H2O <=> 4-Aminobutanoate + NADH + H+ (R02549, EC 1.2.1.3). Catalysed by aldehyde dehydrogenase (NAD+): BLLJ_0488.
Creatinine <=> Creatine. Creatinine + H2O <=> Creatine (R01884, EC 3.5.2.10). Catalysed by creatinine amidohydrolase: BLLJ_1436.
Creatinine => N-Methylhydantoin. Creatinine + H2O <=> N-Methylhydantoin + Ammonia (R02922, EC 3.5.4.21). Catalysed by cytosine/creatinine deaminase: BLLJ_1439.
L-1-Pyrroline-3-hydroxy-5-carboxylate => Hydroxyproline. Hydroxyproline + NAD+ <=> L-1-Pyrroline-3-hydroxy-5-carboxylate + NADH + H+ (R03291, EC 1.5.1.2). Catalysed by pyrroline-5-carboxylate reductase: BLLJ_0693.
L-1-Pyrroline-3-hydroxy-5-carboxylate => Hydroxyproline. Hydroxyproline + NADP+ <=> L-1-Pyrroline-3-hydroxy-5-carboxylate + NADPH + H+ (R03293, EC 1.5.1.2). Catalysed by pyrroline-5-carboxylate reductase: BLLJ_0693.
L-erythro-4-Hydroxyglutamate => (4R)-4-Hydroxy-2-oxoglutarate. L-erythro-4-Hydroxyglutamate + 2-Oxoglutarate <=> (4R)-4-Hydroxy-2-oxoglutarate + L-Glutamate (R05052, EC 2.6.1.1). Catalysed by aspartate aminotransferase: BLLJ_1744; aspartate aminotransferase: BLLJ_0831.

[Modules complete in this genome]
Proline biosynthesis, glutamate => proline (M00015)
